One subsystem of AGORA2 Acinetobacter sp RUH2624, a genome-scale metabolic model of Acinetobacter sp RUH2624, version 2.01: 6 reactions and 12 genes.

1. 5 carboxymethyl 2 hydroxymuconate delta isomerase, EC 5.3.3.10
   5-Carboxymethyl-2-hydroxymuconate <-> 5-Carboxy-2-oxohept-3-enedioate  (cytosol)
   Genes: HMPREF0014_RS14210

2. prephenate dehydrogenase, EC 1.3.1.12
   Nicotinamide adenine dinucleotide + Prephenate -> 3-(4-hydroxyphenyl)pyruvate + Carbon dioxide + Nicotinamide adenine dinucleotide - reduced  (cytosol)
   Genes: HMPREF0014_RS15270

3. 4-Hydroxyphenylpyruvate:Oxygen Oxidoreductase, EC 1.13.11.27
   3-(4-hydroxyphenyl)pyruvate + O2 -> Carbon dioxide + homogentisate  (cytosol)
   Genes: HMPREF0014_RS20785

4. Tyrosine Transaminase, EC 2.6.1.1, 2.6.1.5, 2.6.1.57, 2.6.1.9
   2-Oxoglutarate + L-tyrosine <-> 3-(4-hydroxyphenyl)pyruvate + L-glutamate  (cytosol)
   Genes: (HMPREF0014_RS16260 or HMPREF0014_RS10345 or HMPREF0014_RS20575 or HMPREF0014_RS20895 or HMPREF0014_RS24180 or HMPREF0014_RS10545) or HMPREF0014_RS21605 or (HMPREF0014_RS24810 and unknown gene)

5. PrephenateNADP+ oxidoreductase(decarboxylating), EC 1.3.1.13
   Nicotinamide adenine dinucleotide phosphate + Prephenate -> 3-(4-hydroxyphenyl)pyruvate + Carbon dioxide + Nicotinamide adenine dinucleotide phosphate - reduced  (cytosol)
   Genes: HMPREF0014_RS15270

6. Tyramine:Oxygen Oxidoreductase (Deaminating) (Flavin-Containing) (Cytosol), EC 1.4.3.21, 1.4.3.4, 1.4.9.2, 1.4.99.4
   Water + O2 + Tyramine -> (4-hydroxyphenyl)acetaldehyde + Hydrogen peroxide + Ammonium  (cytosol)
   Genes: HMPREF0014_RS12520

Genes: HMPREF0014_RS20785, HMPREF0014_RS14210, HMPREF0014_RS15270, HMPREF0014_RS12520, HMPREF0014_RS16260, HMPREF0014_RS10345, HMPREF0014_RS20575, HMPREF0014_RS20895, HMPREF0014_RS24180, HMPREF0014_RS10545, HMPREF0014_RS21605, HMPREF0014_RS24810

Subsystem: Tyrosine metabolism